Urea cycle in Staphylococcus aureus M0103
Subsystem of AGORA2 Staphylococcus aureus M0103, a genome-scale metabolic model of Staphylococcus aureus M0103, version 2.01. It holds 6 reactions and 7 genes.

reaction | equation | compartment | EC | gene rule | PMID
ACGS: N-acetylglutamate synthase | Acetyl-CoA + L-glutamate => N-acetyl-L-glutamate(2-) + CoA + H+ | cytosol | 2.3.1.1 | 1157011.3.715_19_1.peg or 1157011.3.715_19_1.peg | -
ACODAr: Acetylornithine deacetylase, reversible | N(2)-acetyl-L-ornithine + H2O <=> Acetate + Ornithine | cytosol | 3.5.1.14, 3.5.1.16 | 1157011.3.1459_8.peg or 1157011.3.717.peg | -
OCBT: ornithine carbamoyltransferase | Carbamoyl phosphate + Ornithine <=> L-citrulline + H+ + phosphate | cytosol | 2.1.3.3 | 1157011.3.1671_21.peg or 1157011.3.465_21.peg | -
AGPR: N-acetyl-g-glutamyl-phosphate reductase | 2-acetamido-5-oxopentanoate + NADP+ + phosphate <=> N-acetyl-L-gamma-glutamyl phosphate(3-) + H+ + NADPH | cytosol | 1.2.1.38 | 1157011.3.714.peg | -
ARGN: Arginase | L-arginine + H2O => Ornithine + Urea | cytosol | 3.5.3.1 | SWQ_RS17840 | -
SPMS: Spermidine Synthase | S-Adenosylmethioninamine + Putrescine => 5-Methylthioadenosine + H+ + Spermidine | cytosol | 2.5.1.16 | - | -

Genes: 1157011.3.715_19_1.peg, 1157011.3.1459_8.peg, 1157011.3.717.peg, 1157011.3.714.peg, SWQ_RS17840, 1157011.3.1671_21.peg, 1157011.3.465_21.peg